Pathway: Cobalamin transport and metabolism - Acinetobacter baumannii TYTH-1
KEGG pathway abh04980
Organism: Acinetobacter baumannii TYTH-1 (Prokaryotes > Bacteria > other Gammaproteobacteria > Acinetobacter)
Projected from a reference pathway through KEGG orthologs, so not all of it need apply to this organism.
Class: Organismal Systems > Digestive system

## Interactions and regulation (reference wiring, genes placed by orthology)
- Key: -> activation, -| inhibition, => induced expression, =| repressed expression, --- binding, -+- dissociation, ..> indirect effect, -/- lost interaction, ... state change.
- M3Q_3363 [MMAB] -> Cob(II)alamin (binding/association)

## Genes
- M3Q_3363: hypothetical protein [K00798; EC 2.5.1.17]
- M3Q_1270: methionine synthase [K00548; EC 2.1.1.13]
